One subsystem of AGORA2 Escherichia coli KTE3, a genome-scale metabolic model of Escherichia coli KTE3, version 2.01: 4 reactions and 17 genes.

- NAD+ + All-trans-Retinol <-> H+ + NADH + All-trans-Retinal in the cytosol. Retinol Dehydrogenase (All-Trans) (EC 1.1.1.1, 1.1.1.105), encoded by WP_000234743.1 or WAU_RS14480 or WP_001058819.1 or WAU_RS17555 or WAU_RS13360 or WP_000135343.1 or WAU_RS02615 or WAU_RS18985 or WP_001350789.1 or WAU_RS21645 or WP_000645197.1 or WAU_RS01155 or WP_000737377.1.
- All-trans-Retinol <-> 11-cis-retinol in the cytosol. Retinol Isomerase (11-Cis) (EC 5.2.1.7), encoded by WP_001216325.1.
- Palmitoyl-CoA (n-C16:0CoA) + 11-cis-retinol <-> 11-Cis-Retinyl-Palmitate + CoA in the cytosol. Long-Chain-Alcohol O-Fatty-Acyltransferase (EC 2.3.1.75, 2.3.1.76, 2.3.1.135), encoded by WP_000086709.1 or WAU_RS09530 or WP_000584522.1.
- Acyl coenzyme A + All-trans-Retinol <-> Retinyl Ester + CoA + H+ in the cytosol. Acyl-CoA:retinol O-acyltransferase, encoded by WP_000086709.1 or WP_000584522.1 or WAU_RS09530.

Genes: WP_000086709.1, WAU_RS09530, WP_000584522.1, WP_000234743.1, WAU_RS14480, WP_001058819.1, WAU_RS17555, WAU_RS13360, WP_000135343.1, WAU_RS02615, WAU_RS18985, WP_001350789.1, WAU_RS21645, WP_000645197.1, WAU_RS01155, WP_000737377.1, WP_001216325.1

Subsystem: Vitamin A metabolism